One subsystem of Lactobacillus plantarum LP91 (Tjmoutinho/Lactobacillus), a genome-scale metabolic model of Lactiplantibacillus plantarum LP91: 3 reactions and 2 genes.
The model file names no subsystems; reactions are grouped by the subsystem or pathway that their identifiers have in BiGG, VMH, KEGG or MetaCyc, so a group may be only a fragment of its pathway.

- H2O + Benzamide => NH3 + Benzoate in the cytosol. Acylamide aminohydrolase (EC 3.5.1.4), encoded by 1403542_._3_._peg_._356.
- H2O + DNTP <=> H+ + PNP + DETP in the cytosol. rxn03721 (EC 3.1.8.1), encoded by 1403542_._3_._peg_._501.
- H2O + Paraoxon <=> H+ + PNP + Diethylphosphoric acid in the cytosol. rxn03837 (EC 3.1.8.1), encoded by 1403542_._3_._peg_._501.

Genes: 1403542_._3_._peg_._356, 1403542_._3_._peg_._501

Subsystem: Aminobenzoate degradation